AGORA2 Escherichia coli KTE123: Lipopolysaccharide biosynthesis
Organism: Escherichia coli KTE123
31 reactions and 34 genes.

1. Glucosyltransferase IV, reversible (GLCTR4r), EC 2.4.1.-
   phosphate + Sucrose ⇌ D-Fructose + D-Glucose 1-phosphate  (cytosol)
   Genes: WP_001351258.1
   MetaNetX MNXR79288

2. 3-deoxy-D-manno-octulosonic-acid 8-phosphate synthease, reversible (KDOPSr), EC 2.5.1.55
   D-Arabinose 5-phosphate + H2O + Phosphoenolpyruvate ⇌ 3-Deoxy-D-manno-octulosonate 8-phosphate + phosphate  (cytosol)
   Genes: A1YA_RS07525
   MetaNetX MNXR3176

3. 3-deoxy-manno-octulosonate-8-phosphatase (KDOPP), EC 3.1.3.45
   H2O + 3-Deoxy-D-manno-octulosonate 8-phosphate → 3-Deoxy-D-manno-2-octulosonate + phosphate  (cytosol)
   Genes: A1YA_RS20185
   MetaNetX MNXR3175

4. 3-deoxy-manno-octulosonate cytidylyltransferase (KDOCT2), EC 2.7.7.38
   CTP + 3-Deoxy-D-manno-2-octulosonate → CMP-3-deoxy-D-manno-octulosonate + Diphosphate  (cytosol)
   Genes: (A1YA_RS08780 or WP_000030755.1 or WP_000011611.1 or A1YA_RS21445) or (WP_000922441.1 or A1YA_RS06575 or A1YA_RS12510)
   MetaNetX MNXR69298

5. 3-deoxy-D-manno-octulosonic acid transferase (CDOSKT), EC 2.4.99.13
   CMP-3-deoxy-D-manno-octulosonate + KDO-lipid IV(A) ⇌ CMP + H+ + KDO(2)-lipid IV(A)  (cytosol)
   MetaNetX MNXR3620

6. Endotoxin Synthesis (lauroyl transferase) (EDTXS1), EC 2.3.1.-
   Dodecanoyl-ACP (n-C12:0ACP) + KDO(2)-lipid IV(A) → acyl carrier protein + KDO(2)-lipid IV(A) with laurate  (cytosol)
   Genes: A1YA_RS01530 or WP_001295958.1 or A1YA_RS08220 or A1YA_RS04685
   MetaNetX MNXR37169

7. Endotoxin Synthesis (myristoyl transferase) (EDTXS2), EC 2.3.1.-
   KDO(2)-lipid IV(A) with laurate + Myristoyl-ACP (n-C14:0ACP) → acyl carrier protein + KDO(2)-lipid (A)  (cytosol)
   Genes: WP_001296141.1
   MetaNetX MNXR26675

8. heptosyltransferase I (LPS core synthesis) (HEPT1), EC 2.4.1.-
   ADP-L-glycero-D-manno-heptose + KDO(2)-lipid (A) → ADP + H+ + heptosyl-kdo2-lipidA  (cytosol)
   Genes: A1YA_RS18060
   MetaNetX MNXR2941

9. heptosyltransferase II (LPS core synthesis) (HEPT2), EC 2.4.1.-
   ADP-L-glycero-D-manno-heptose + heptosyl-kdo2-lipidA → ADP + H+ + heptosyl-heptosyl-kdo2-lipidA  (cytosol)
   Genes: A1YA_RS18065
   MetaNetX MNXR2942

10. LPS heptose kinase I (LPS core synthesis) (HEPK1), EC 2.7.1.166
   ATP + heptosyl-heptosyl-kdo2-lipidA → ADP + H+ + phospho-heptosyl-heptosyl-kdo2-lipidA  (cytosol)
   Genes: A1YA_RS18025
   MetaNetX MNXR69227

11. heptosyltransferase III (LPS core synthesis) (HEPT3), EC 2.4.1.-
   ADP-L-glycero-D-manno-heptose + phospho-heptosyl-heptosyl-kdo2-lipidA → ADP + H+ + heptosyl-phospho-heptosyl-heptosyl-kdo2-lipidA  (cytosol)
   Genes: A1YA_RS18015
   MetaNetX MNXR83108

12. LPS heptose kinase II (LPS core synthesis) (HEPK2), EC 2.7.1.167
   ATP + heptosyl-phospho-heptosyl-heptosyl-kdo2-lipidA → ADP + H+ + phospho-heptosyl-phospho-heptosyl-heptosyl-kdo2-lipidA  (cytosol)
   Genes: A1YA_RS18040
   MetaNetX MNXR69228

13. 3-deoxy-D-manno-octulosonic acid transferase III (LPS core biosynthesis) (MOAT3C), EC 2.4.99.12
   CMP-3-deoxy-D-manno-octulosonate + phospho-heptosyl-phospho-heptosyl-heptosyl-kdo2-lipidA → CMP + H+ + kdo-phospho-heptosyl-phospho-heptosyl-heptosyl-kdo2-lipidA  (cytosol)
   MetaNetX MNXR69478

14. rhamnosyltransferase I (LPS core biosynthesis) (RHAT1), EC 2.4.1.-
   dTDP-L-rhamnose + kdo-phospho-heptosyl-phospho-heptosyl-heptosyl-kdo2-lipidA → dTDP + H+ + inner core oligosaccharide lipid A (E coli)  (cytosol)
   MetaNetX MNXR94267

15. glucosyltransferase I (LPS core synthesis) (GLCTR1), EC 2.4.1.-
   inner core oligosaccharide lipid A (E coli) + UDPglucose → glucosyl-inner core oligosaccharide lipid A + H+ + UDP  (cytosol)
   Genes: A1YA_RS18020
   MetaNetX MNXR94192

16. galactosyltransferase I (LPS core synthesis) (GALT1), EC 2.4.1.-
   glucosyl-inner core oligosaccharide lipid A + UDPglucose → galactosyl-glucosyl-inner core oligosaccharide lipid A + H+ + UDP  (cytosol)
   MetaNetX MNXR69104

17. glucosyltransferase II (LPS core synthesis) (GLCTR2), EC 2.4.1.-
   galactosyl-glucosyl-inner core oligosaccharide lipid A + UDPglucose → glucosyl-galactosyl-glucosyl-inner core oligosaccharide lipid A + H+ + UDP  (cytosol)
   MetaNetX MNXR69158

18. glucosyltransferase III (LPS core synthesis) (GLCTR3), EC 2.4.1.-
   glucosyl-galactosyl-glucosyl-inner core oligosaccharide lipid A + UDPglucose → glucosyl-glucosyl-galactosyl-glucosyl-inner core oligosaccharide lipid A + H+ + UDP  (cytosol)
   Genes: A1YA_RS18045
   MetaNetX MNXR69159

19. heptosyltransferase IV (LPS core synthesis) (HEPT4), EC 2.4.1.56
   ADP-L-glycero-D-manno-heptose + glucosyl-glucosyl-galactosyl-glucosyl-inner core oligosaccharide lipid A → ADP + core oligosaccharide lipid A + H+  (cytosol)
   MetaNetX MNXR83109

20. 3-deoxy-D-manno-octulosonic acid transferase (MOAT), EC 2.4.99.12
   CMP-3-deoxy-D-manno-octulosonate + 2,3,23-Tetrakis(beta-hydroxymyristoyl)-D-glucosaminyl-1,6-beta-D-glucosamine 1,4-bisphosphate → CMP + H+ + KDO-lipid IV(A)  (cytosol)
   MetaNetX MNXR3619

21. sedoheptulose 7-phosphate isomerase (reversible) (S7PIr), EC 5.3.1.-
   Sedoheptulose 7-phosphate ⇌ D-Glycero-D-manno-heptose 7-phosphate  (cytosol)
   MetaNetX MNXR19002

22. D-glycero-D-manno-heptose 7-phosphate kinase (GMHEPK), EC 2.7.1.167, 2.7.7.70
   ATP + D-Glycero-D-manno-heptose 7-phosphate → ADP + D-Glycero-D-manno-heptose 1,7-bisphosphate + H+  (cytosol)
   MetaNetX MNXR58824

23. D-glycero-D-manno-heptose 1,7-bisphosphate phosphatase (GMHEPPA), EC 3.1.3.82, 3.1.3.83
   D-Glycero-D-manno-heptose 1,7-bisphosphate + H2O → D-Glycero-D-manno-heptose 1-phosphate + phosphate  (cytosol)
   Genes: A1YA_RS12385 or WP_001298457.1
   MetaNetX MNXR2786

24. D-glycero-D-manno-hepose 1-phosphate adenyltransferase (GMHEPAT), EC 2.7.1.167, 2.7.7.70
   ATP + D-Glycero-D-manno-heptose 1-phosphate + H+ → ADP-D-glycero-D-manno-heptose + Diphosphate  (cytosol)
   MetaNetX MNXR74523

25. ADP-D-glycero-D-manno-heptose epimerase (AGMHE), EC 5.1.3.20
   ADP-D-glycero-D-manno-heptose → ADP-L-glycero-D-manno-heptose  (cytosol)
   Genes: A1YA_RS18070
   MetaNetX MNXR74422

26. dTDP-4-dehydrorhamnose reductase, reversible (TDPDRRr), EC 1.1.1.133
   dTDP-4-dehydro-6-deoxy-L-mannose(2-) + H+ + NADPH ⇌ dTDP-L-rhamnose + NADP+  (cytosol)
   Genes: A1YA_RS03390 or A1YA_RS03390
   MetaNetX MNXR69950

27. UDP-3-O-acetylglucosamine deacetylase (UHGADA), EC 3.5.1.108
   H2O + UDP-3-O-(3-hydroxytetradecanoyl)-N-acetylglucosamine → Acetate + UDP-3-O-(3-hydroxytetradecanoyl)-D-glucosamine  (cytosol)
   Genes: WP_000595482.1 or A1YA_RS12905
   MetaNetX MNXR56025

28. UDP-3-O-(3-hydroxymyristoyl)glucosamine acyltransferase (U23GAAT), EC 2.3.1.191
   (R)-3-Hydroxytetradecanoyl-[acyl-carrier protein] + UDP-3-O-(3-hydroxytetradecanoyl)-D-glucosamine → acyl carrier protein + H+ + UDP-2,3-bis(3-hydroxytetradecanoyl)glucosamine  (cytosol)
   Genes: A1YA_RS12490
   MetaNetX MNXR38093

29. Lipid A disaccaride synthase (LPADSS), EC 2.4.1.182
   2,3-Bis(3-hydroxytetradecanoyl)-beta-D-glucosaminyl 1-phosphate + UDP-2,3-bis(3-hydroxytetradecanoyl)glucosamine → H+ + Lipid A Disaccharide + UDP  (cytosol)
   Genes: A1YA_RS12475 or WP_000139678.1
   MetaNetX MNXR55674

30. Tetraacyldisaccharide 4kinase (TDSK), EC 2.7.1.130
   ATP + Lipid A Disaccharide → ADP + H+ + 2,3,23-Tetrakis(beta-hydroxymyristoyl)-D-glucosaminyl-1,6-beta-D-glucosamine 1,4-bisphosphate  (cytosol)
   Genes: WP_001597270.1 or A1YA_RS08795
   MetaNetX MNXR5010

31. UDP-sugar hydrolase (USHD), EC 3.6.1.45
   H2O + UDP-2,3-bis(3-hydroxytetradecanoyl)glucosamine → 2 H+ + 2,3-Bis(3-hydroxytetradecanoyl)-beta-D-glucosaminyl 1-phosphate + UMP  (cytosol)
   Genes: A1YA_RS10910
   MetaNetX MNXR5314